AGORA2 Propionibacterium sp 5 U 42AFAA, a genome-scale metabolic model of Propionibacterium sp 5 U 42AFAA: subsystems with one or two reactions
Reactions are grouped by the subsystem they have in other AGORA2 strains.

Butanoate metabolism
1. acyl-CoA dehydrogenase (butanoyl-CoA), EC 1.3.8.1
   crotonoyl-CoA(4-) + H+ + NADH <=> Butanoyl-CoA + NAD+  (cytoplasm)
   Genes: HMPREF1003_RS09565

Fatty acid oxidation
1. Acetyl Coenzyme A Acp Transacylase, EC 2.3.1.38
   acyl carrier protein + Acetyl-CoA <=> Acetyl-ACP + CoA  (cytoplasm)
   Genes: HMPREF1003_RS04195 and (HMPREF1003_RS04205 or HMPREF1003_RS09080)
2. Malonyl Coenzyme A-Acp Transacylase, EC 2.3.1.85
   acyl carrier protein + Malonyl-CoA <=> CoA + Malonyl-[acyl-carrier protein]  (cytoplasm)
   Genes: HMPREF1003_RS04190 or HMPREF1003_RS09140

Glutathione metabolism
1. Alanyl Aminopeptidase (Cys-Gly), EC 3.4.11.1, 3.4.11.2, 3.4.11.23, 3.4.13.-, 3.4.13.18
   L-cysteinylglycine + H2O => L-cysteine + Glycine  (cytoplasm)
   Genes: HMPREF1003_RS05575 or HMPREF1003_RS01400 or HMPREF1003_RS05420 or HMPREF1003_RS10060 or HMPREF1003_RS0111035 or HMPREF1003_RS10060 or HMPREF1003_RS0111035
2. Gamma-glutamyltransferase, EC 2.3.2.2
   L-cysteinylglycine + L-glutamate => Reduced glutathione + H2O  (cytoplasm)

Nucleotide sugar metabolism
1. Glucose-1-Phosphate Thymidylyltransferase, EC 2.7.7.24
   dTTP + D-Glucose 1-phosphate + H+ => dTDP-glucose(2-) + Diphosphate  (cytoplasm)
   Genes: HMPREF1003_RS09210

Heparan sulfate degradation
1. B-galactosidase (Lactulose)
   H2O + Lactulose => D-Fructose + D-Galactose  (cytoplasm)
   Genes: 450748.3.2034_12.peg

Lipopolysaccharide biosynthesis
1. Glucosyltransferase IV, reversible, EC 2.4.1.-
   phosphate + Sucrose <=> D-Fructose + D-Glucose 1-phosphate  (cytoplasm)
   Genes: HMPREF1003_RS04575

tRNA Charging
1. glutamyl-tRNA reductase, EC 1.2.1.70
   L-Glutamyl-tRNA(Glu) + H+ + NADPH => L-Glutamate 1-semialdehyde + NADP+ + tRNA (Glu)  (cytoplasm)
   Genes: HMPREF1003_RS07255
2. Glutamyl-tRNA synthetase, EC 6.1.1.17
   ATP + L-glutamate + tRNA (Glu) => AMP + L-Glutamyl-tRNA(Glu) + Diphosphate  (cytoplasm)
   Genes: HMPREF1003_RS01240

Tetrahydrobiopterin metabolism
1. GTP Cyclohydrolase I, EC 3.5.4.16
   GTP + H2O => 7,8-dihydroneopterin 3-triphosphate(4-) + Formate + H+  (cytoplasm)
   Genes: HMPREF1003_RS07445

Miscellaneous
1. Carboxylic Acid Dissociation, EC 4.2.1.1
   CO2 + H2O <=> H+ + Bicarbonate  (cytoplasm)

Squalene and cholesterol synthesis
1. Isopentenyl-Diphosphate D-Isomerase, EC 5.3.3.2
   Isopentenyl diphosphate <=> Dimethylallyl diphosphate  (cytoplasm)
   Genes: HMPREF1003_RS0111040

Nitrogen metabolism
1. Nitrous-oxide:(acceptor) oxidoreductase (NO-forming), EC 1.7.2.5
   Menaquinol 8 [cytoplasm] + 2 Nitric oxide [extracellular] <=> H2O [extracellular] + Menaquinone 8 [cytoplasm] + Nitrous oxide [extracellular]
   Genes: HMPREF1003_RS10605

Glyoxylate and dicarboxylate metabolism
1. Phosphoglycolate Phosphatase, EC 3.1.3.18
   2-phosphonatoglycolate(3-) + H2O => glycolate + phosphate  (cytoplasm)
   Genes: HMPREF1003_RS08945

Oxidative phosphorylation
1. Inorganic Diphosphatase, EC 3.6.1.1
   H2O + Diphosphate => H+ + 2 phosphate  (cytoplasm)
   Genes: HMPREF1003_RS07470

Others
1. NADPH protein-disulfide oxidoreductase
   NADP+ + Protein dithiol <=> H+ + NADPH + Protein disulfide  (cytoplasm)
   Genes: HMPREF1003_RS01250 or HMPREF1003_RS10230 or HMPREF1003_RS05030 or HMPREF1003_RS0111820 or HMPREF1003_RS01035 or HMPREF1003_RS10185 or HMPREF1003_RS06660 or HMPREF1003_RS09340 or HMPREF1003_RS00460
2. Peptide-methionine thioredoxin-disulfide S-oxidoreductase
   H2O + Peptide-L-methionine + Oxidized thioredoxin <=> Peptide-L-methionine (R)-S-oxide + Reduced thioredoxin  (cytoplasm)
   Genes: HMPREF1003_RS03800

ROS detoxification
1. hydrogen peroxide reductase (thioredoxin), EC 1.11.1.7
   Hydrogen peroxide + Reduced thioredoxin => 2 H2O + Oxidized thioredoxin  (cytoplasm)
   Genes: HMPREF1003_RS06480 or HMPREF1003_RS08980
2. Hydrogen-Peroxide:Hydrogen-Peroxide Oxidoreductase Ec:1.11.1.6
   2 Hydrogen peroxide => 2 H2O + O2  (cytoplasm)
   Genes: HMPREF1003_RS08375

Sulfur metabolism
1. Thioredoxin reductase (EC 1.8.1.9)
   H+ + NADPH + Oxidized thioredoxin <=> NADP+ + Reduced thioredoxin  (cytoplasm)
   Genes: HMPREF1003_RS09005